Folate Metabolism in an organism or community that the file does not name
Subsystem of iOpol_ita (iAMB-RWTH-Aachen/Opol-GSMM), a genome-scale metabolic model of an organism or community that the file does not name. It holds 24 reactions and 14 genes.
The model file names no subsystems; reactions are grouped by the subsystem or pathway that their identifiers have in BiGG, VMH, KEGG or MetaCyc, so a group may be only a fragment of its pathway.

1. Dihydroneopterin triphosphate pyrophosphatase, EC 3.6.1.-
   H2O + 2-Amino-4-hydroxy-6-(erythro-1,2,3-trihydroxypropyl)dihydropteridine triphosphate => H+ + Diphosphate + Dihydroneopterin monophosphate  (cytosol)

2. dihydrofolate reductase, mitochondrial, EC 1.5.1.3
   H+ + NADPH + 7,8-Dihydrofolate => NADP + Tetrahydrofolate  (mitochondrion)
   Genes: OGAPODRAFT_7518
   Note: NOTES: PAS_chr1-4_0697

3. formate-tetrahydrofolate ligase, mitochondrial irreversible, EC 6.3.4.3
   ATP + Formate + Tetrahydrofolate => Phosphate + ADP + 10-Formyltetrahydrofolate  (mitochondrion)
   Genes: OGAPODRAFT_16045
   Note: NOTES: PAS_chr1-4_0632

4. methenyltetrahydrifikate cyclohydrolase, mitochondrial, EC 3.5.4.9
   H2O + 5,10-Methenyltetrahydrofolate <=> H+ + 10-Formyltetrahydrofolate  (mitochondrion)
   Genes: OGAPODRAFT_16045
   Note: NOTES: PAS_chr1-4_0632

5. dihydropteroate synthase, EC 2.5.1.15
   4-Aminobenzoate + 2-Amino-4-hydroxy-6-hydroxymethyl-7,8-dihydropteridine diphosphate => Diphosphate + Dihydropteroate  (cytosol)
   Genes: OGAPODRAFT_38767
   Note: NOTES: PAS_chr2-2_0302

6. formimidoyltransferase cyclodeaminase, EC 4.3.1.4
   2 H+ + 5-Formiminotetrahydrofolate <=> Ammonium + 5,10-Methenyltetrahydrofolate  (cytosol)

7. methenyltetrahydrofolate cyclohydrolase, EC 3.5.4.9
   H2O + 5,10-Methenyltetrahydrofolate <=> H+ + 10-Formyltetrahydrofolate  (cytosol)
   Genes: OGAPODRAFT_16045
   Note: NOTES: PAS_chr1-4_0632

8. formyltetrahydrofolate dehydrogenase, EC 1.5.1.6
   H2O + NADP + 10-Formyltetrahydrofolate => H+ + NADPH + CO2 + Tetrahydrofolate  (cytosol)

9. formate-tetrahydrofolate ligase, EC 6.3.4.3
   ATP + Formate + Tetrahydrofolate => ADP + Phosphate + 10-Formyltetrahydrofolate  (cytosol)
   Genes: OGAPODRAFT_16045
   Note: NOTES: PAS_chr1-4_0632

10. Tetrahydrofolate:L-glutamate gamma-ligase (ADP-forming), EC 6.3.2.17
   ATP + L-Glutamate + Tetrahydrofolate <=> ADP + H+ + Phosphate + Tetrahydrofolyl-[Glu](2)  (cytosol)
   Genes: OGAPODRAFT_97329 or OGAPODRAFT_16629
   Note: NOTES: PAS_chr1-4_0009 or PAS_chr4_0196

11. aminomethyltransferase, EC 2.1.2.10
   H2O + 5,10-Methenyltetrahydrofolate => H+ + 5-Formyltetrahydrofolate  (cytosol)
   Note: NOTES: PAS_chr22_0492

12. 5-formethyltetrahydrofolate cyclo-ligase, EC 6.3.3.2
   ATP + 5-Formyltetrahydrofolate => ADP + Phosphate + 5,10-Methenyltetrahydrofolate  (cytosol)
   Genes: OGAPODRAFT_88534
   Note: NOTES: PAS_chr4_0247

13. methylenetetrahydrofolate dehydrogenase (NADP), EC 1.5.1.15
   NADP + 5,10-Methylenetetrahydrofolate <=> NADPH + 5,10-Methenyltetrahydrofolate  (cytosol)
   Genes: OGAPODRAFT_93533
   Note: NOTES: PAS_chr1-3_0220

14. alkaline phosphatase (Dihydroneopterin), EC 3.1.3.1
   3 H2O + 2-Amino-4-hydroxy-6-(erythro-1,2,3-trihydroxypropyl)dihydropteridine triphosphate => 2 H+ + 3 Phosphate + Dihydroneopterin  (cytosol)
   Genes: OGAPODRAFT_88971
   Note: NOTES: PAS_chr2-2_0084

15. dihydroneopterin aldolase, EC 4.1.2.25
   Dihydroneopterin => 2-Amino-4-hydroxy-6-hydroxymethyl-7,8-dihydropteridine + Glycolaldehyde  (mitochondrion)
   Genes: OGAPODRAFT_38767
   Note: NOTES: PAS_chr2-2_0302

16. dihydropteroate synthase, mitochondrial, EC 2.5.1.15
   4-Aminobenzoate + 2-Amino-4-hydroxy-6-hydroxymethyl-7,8-dihydropteridine => H2O + Dihydropteroate  (mitochondrion)
   Genes: OGAPODRAFT_38767
   Note: NOTES: PAS_chr2-2_0302

17. 2-amino-4-hydroxy-6-hydroxymethyldihydropteridine diphosphokinase, mitochondrial, EC 2.7.6.3
   ATP + 2-Amino-4-hydroxy-6-hydroxymethyl-7,8-dihydropteridine => H+ + AMP + 2-Amino-4-hydroxy-6-hydroxymethyl-7,8-dihydropteridine diphosphate  (mitochondrion)
   Genes: OGAPODRAFT_38767
   Note: NOTES: PAS_chr2-2_0302

18. dihydropteroate synthase, mitochondrial, EC 2.5.1.15
   4-Aminobenzoate + 2-Amino-4-hydroxy-6-hydroxymethyl-7,8-dihydropteridine diphosphate => Diphosphate + Dihydropteroate  (mitochondrion)
   Genes: OGAPODRAFT_38767
   Note: NOTES: PAS_chr2-2_0302

19. glycolaldehyde dehydrogenase, EC 1.2.1.21
   H2O + NAD+ + Glycolaldehyde => 2 H+ + NADH + Glycolate  (cytosol)

20. methylenetetrahydrofolate dehydrogenase (NAD), EC 1.5.1.15
   NAD+ + 5,10-Methylenetetrahydrofolate => NADH + 5,10-Methenyltetrahydrofolate  (cytosol)
   Genes: OGAPODRAFT_93533
   Note: NOTES: PAS_chr1-3_0220

21. methylenetetrahydrofolate dehydrogenase (NADP), mitochondrial, EC 1.5.1.15
   NADP + 5,10-Methylenetetrahydrofolate <=> NADPH + 5,10-Methenyltetrahydrofolate  (mitochondrion)
   Genes: OGAPODRAFT_16045
   Note: NOTES: PAS_chr1-4_0632

22. tetrahydrofolate aminomethyltransferase, mitochondrial, EC 2.1.2.10
   H2O + 5,10-Methenyltetrahydrofolate => H+ + 5-Formyltetrahydrofolate  (mitochondrion)
   Genes: OGAPODRAFT_15589 or OGAPODRAFT_15592 or (OGAPODRAFT_15670 and OGAPODRAFT_16822)
   Note: NOTES: PAS_FragB_0053 or PAS_chr2-2_0492 or PAS_FragB_0009 or PAS_chr1-4_0593 and PAS_chr2-2_0294

23. 5-formethyltetrahydrofolate cyclo-ligase, mitochondrial, EC 6.3.3.2
   ATP + 5-Formyltetrahydrofolate => Phosphate + ADP + 5,10-Methenyltetrahydrofolate  (mitochondrion)
   Genes: OGAPODRAFT_88534
   Note: NOTES: PAS_chr4_0247

24. 5,10-methylenetetrahydrofolatereductase (NADPH), EC 1.5.1.20
   H+ + NADPH + 5,10-Methylenetetrahydrofolate => NADP + 5-Methyltetrahydrofolate  (cytosol)
   Genes: OGAPODRAFT_91824 or OGAPODRAFT_17575
   Note: NOTES: PAS_chr2-2_0145 or PAS_chr2-2_0182